1946326.0 (lanl/friendlyNets): Glycerophospholipid metabolism
Organism: Chthonomonas sp. UBA2017
4 reactions and 2 genes.
The model file names no subsystems; reactions are grouped by the subsystem or pathway that their identifiers have in BiGG, VMH, KEGG or MetaCyc, so a group may be only a fragment of its pathway.

1. sn-Glycero-3-phosphocholine glycerophosphohydrolase, EC 3.1.4.2, 3.1.4.46
   Glycerophosphocholine + H2O -> Choline + H+ + Glycerol-3-phosphate  (cytosol)
   Genes: MBL8048159.1

2. sn-Glycerol-3-phosphate:NADP+ 2-oxidoreductase, EC 1.1.1.94
   NADP + Glycerol-3-phosphate <-> NADPH + H+ + Glycerone-phosphate  (cytosol)
   Genes: MBL8047079.1

3. sn-Glycerol-3-phosphate:NAD+ 2-oxidoreductase, EC 1.1.1.8, 1.1.1.94
   NAD + Glycerol-3-phosphate <-> NADH + H+ + Glycerone-phosphate  (cytosol)
   Genes: MBL8047079.1

4. sn-Glycero-3-phosphoethanolamine glycerophosphohydrolase, EC 3.1.4.2, 3.1.4.46
   Glycerophosphoethanolamine + H2O -> Aminoethanol + H+ + Glycerol-3-phosphate  (cytosol)
   Genes: MBL8048159.1

Genes: MBL8047079.1, MBL8048159.1